A KEGG organism pathway
Organism: Prochlorococcus marinus MIT 9313 (Prokaryotes > Bacteria > Cyanobacteriota > Prochlorococcus)
Genes are placed on KEGG's reference pathway by orthology. The organism may not use every step.

Reaction sequence 1 (genes listed for only part of it):
Step 1: L-Methionine => S-Adenosyl-L-methionine. Orthophosphate + Diphosphate + S-Adenosyl-L-methionine <=> ATP + L-Methionine + H2O (R00177, EC 2.5.1.6). Catalysed by S-adenosylmethionine synthetase: PMT_1670.
Step 2: S-Adenosyl-L-methionine => S-Adenosylmethioninamine. S-Adenosyl-L-methionine + H+ <=> S-Adenosylmethioninamine + CO2 (R00178, EC 4.1.1.50). Catalysed by S-adenosylmethionine decarboxylase: PMT_1716.
Step 3: S-Adenosylmethioninamine => 5'-Methylthioadenosine. S-Adenosylmethioninamine + Putrescine <=> 5'-Methylthioadenosine + Spermidine (R01920, EC 2.5.1.16). Catalysed by spermidine synthase: PMT_2213.
Step 4: 5'-Methylthioadenosine => 5-Methylthio-D-ribose. Reaction R01401. No gene is listed for this step.
Step 5: 5-Methylthio-D-ribose => S-Methyl-5-thio-D-ribose 1-phosphate. Reaction R04143. No gene is listed for this step.
- Alternative to steps 4-5: 5'-Methylthioadenosine => S-Methyl-5-thio-D-ribose 1-phosphate. 5'-Methylthioadenosine + Orthophosphate <=> Adenine + S-Methyl-5-thio-D-ribose 1-phosphate (R01402, EC 2.4.2.28). Catalysed by 5'-methylthioadenosine phosphorylase: PMT_1900; purine-nucleoside/S-methyl-5'-thioadenosine phosphorylase / adenosine deaminase: PMT_1235.
Step 6: S-Methyl-5-thio-D-ribose 1-phosphate <=> S-Methyl-5-thio-D-ribulose 1-phosphate (R04420, EC 5.3.1.23). Catalysed by methylthioribose-1-phosphate isomerase: PMT_1901.
Step 7: S-Methyl-5-thio-D-ribulose 1-phosphate => 2,3-Diketo-5-methylthiopentyl-1-phosphate. S-Methyl-5-thio-D-ribulose 1-phosphate <=> 2,3-Diketo-5-methylthiopentyl-1-phosphate + H2O (R07392, EC 4.2.1.109). Catalysed by methylthioribulose-1-phosphate dehydratase: PMT_0185.
Step 8: 2,3-Diketo-5-methylthiopentyl-1-phosphate => 2-Hydroxy-3-keto-5-methylthiopentenyl-1-phosphate. Reaction R07393. No gene is listed for this step.
Step 9: 2-Hydroxy-3-keto-5-methylthiopentenyl-1-phosphate => 1,2-Dihydroxy-5-(methylthio)pent-1-en-3-one. Reaction R07394. No gene is listed for this step.
- Alternative to steps 8-9: 2,3-Diketo-5-methylthiopentyl-1-phosphate => 1,2-Dihydroxy-5-(methylthio)pent-1-en-3-one. 2,3-Diketo-5-methylthiopentyl-1-phosphate + H2O <=> 1,2-Dihydroxy-5-(methylthio)pent-1-en-3-one + Orthophosphate (R07395, EC 3.1.3.77). Catalysed by enolase-phosphatase E1: PMT_0184.
Step 10: 1,2-Dihydroxy-5-(methylthio)pent-1-en-3-one => 4-Methylthio-2-oxobutanoic acid. 1,2-Dihydroxy-5-(methylthio)pent-1-en-3-one + Oxygen <=> 4-Methylthio-2-oxobutanoic acid + Formate (R07364, EC 1.13.11.54). Catalysed by 1,2-dihydroxy-3-keto-5-methylthiopentene dioxygenase: PMT_0197.
Step 11: 4-Methylthio-2-oxobutanoic acid => L-Methionine. Reaction R07396 or R12507. No gene is listed for this step.

Reaction sequence 2 (genes listed for only part of it):
Step 1: L-Aspartate => 4-Phospho-L-aspartate. ATP + L-Aspartate <=> ADP + 4-Phospho-L-aspartate (R00480, EC 2.7.2.4). Catalysed by aspartate kinase: PMT_0073.
Step 2: 4-Phospho-L-aspartate => L-Aspartate 4-semialdehyde. L-Aspartate 4-semialdehyde + Orthophosphate + NADP+ <=> 4-Phospho-L-aspartate + NADPH + H+ (R02291, EC 1.2.1.11). Catalysed by aspartate-semialdehyde dehydrogenase: PMT_0064.
Step 3: L-Aspartate 4-semialdehyde <=> L-Homoserine. L-Homoserine + NAD+ <=> L-Aspartate 4-semialdehyde + NADH + H+ (R01773, EC 1.1.1.3). Catalysed by homoserine dehydrogenase: PMT_1143. Alternatively: L-Homoserine + NADP+ <=> L-Aspartate 4-semialdehyde + NADPH + H+ (R01775, EC 1.1.1.3). Catalysed by homoserine dehydrogenase: PMT_1143.
Step 4: L-Homoserine <=> O-Succinyl-L-homoserine. Succinyl-CoA + L-Homoserine <=> CoA + O-Succinyl-L-homoserine (R01777, EC 2.3.1.46). Catalysed by homoserine O-succinyltransferase/O-acetyltransferase: PMT_0876.
Step 5: O-Succinyl-L-homoserine => L-Cystathionine. O-Succinyl-L-homoserine + L-Cysteine <=> L-Cystathionine + Succinate (R03260, EC 2.5.1.48). Catalysed by cystathionine gamma-synthase: PMT_0225.
Step 6: From the product of step 3: L-Homoserine => O-Phospho-L-homoserine. ATP + L-Homoserine <=> ADP + O-Phospho-L-homoserine (R01771, EC 2.7.1.39). Catalysed by homoserine kinase: PMT_0426.
Step 7: O-Phospho-L-homoserine => L-Cystathionine. Reaction R13363. No gene is listed for this step.
Step 8: L-Cystathionine => L-Homocysteine. Reaction R01286. No gene is listed for this step.
Step 9: L-Homocysteine => L-Methionine. 5-Methyltetrahydrofolate + L-Homocysteine <=> Tetrahydrofolate + L-Methionine (R00946, EC 2.1.1.13). Catalysed by 5-methyltetrahydrofolate--homocysteine methyltransferase: PMT_0729.

Further reactions:
- L-Cystathionine <=> L-Cysteine. L-Cystathionine + H2O <=> L-Cysteine + Ammonia + 2-Oxobutanoate (R01001, EC 4.4.1.1). Catalysed by cystathionine gamma-lyase: PMT_0226.
- S-Adenosyl-L-homocysteine => L-Homocysteine. S-Adenosyl-L-homocysteine + H2O <=> Adenosine + L-Homocysteine (R00192, EC 3.13.2.1). Catalysed by adenosylhomocysteinase: PMT_0138.
- L-Serine <=> O-Acetyl-L-serine. L-Serine + Acetyl-CoA <=> O-Acetyl-L-serine + CoA (R00586, EC 2.3.1.30). Catalysed by serine O-acetyltransferase: PMT_0117.
- Methanethiol => L-Methionine. O-Acetyl-L-homoserine + Methanethiol <=> L-Methionine + Acetate (R00651, EC 2.5.1.49). Catalysed by O-acetylhomoserine (thiol)-lyase: PMT_0875.
- 1,2-Dihydroxy-5-(methylthio)pent-1-en-3-one => 3-(Methylthio)propanoate. 1,2-Dihydroxy-5-(methylthio)pent-1-en-3-one + Oxygen <=> 3-(Methylthio)propanoate + Formate + CO (R07363, EC 1.13.11.53). Catalysed by 1,2-dihydroxy-3-keto-5-methylthiopentene dioxygenase: PMT_0197.
- L-Homoserine => O-Acetyl-L-homoserine. Acetyl-CoA + L-Homoserine <=> CoA + O-Acetyl-L-homoserine (R01776, EC 2.3.1.31). Catalysed by homoserine O-succinyltransferase/O-acetyltransferase: PMT_0876.
- O-Acetyl-L-homoserine => L-Homocysteine. O-Acetyl-L-homoserine + Hydrogen sulfide <=> L-Homocysteine + Acetate (R01287, EC 2.5.1.49). Catalysed by O-acetylhomoserine (thiol)-lyase: PMT_0875.
- O-Acetyl-L-homoserine => L-Homocysteine. O-Acetyl-L-homoserine + Thiosulfate + Thioredoxin + H+ <=> L-Homocysteine + Sulfite + Thioredoxin disulfide + Acetate (R02026). Catalysed by cystathionine gamma-synthase: PMT_0225; O-acetylhomoserine (thiol)-lyase: PMT_0875.
- O-Acetyl-L-homoserine => L-Cystathionine. O-Acetyl-L-homoserine + L-Cysteine <=> L-Cystathionine + Acetate (R03217, EC 2.5.1.48). Catalysed by cystathionine gamma-synthase: PMT_0225.
- O-Succinyl-L-homoserine => 2-Oxobutanoate. O-Succinyl-L-homoserine + H2O <=> 2-Oxobutanoate + Succinate + Ammonia (R00999, EC 2.5.1.48). Catalysed by cystathionine gamma-synthase: PMT_0225.
- 2-Oxobutanoate <=> (S)-2-Aminobutanoate. (S)-2-Aminobutanoate + 2-Oxoglutarate <=> 2-Oxobutanoate + L-Glutamate (R10991, EC 2.6.1.42). Catalysed by branched-chain amino acid aminotransferase: PMT_0728.
- O-Succinyl-L-homoserine => L-Homocysteine. O-Succinyl-L-homoserine + Hydrogen sulfide <=> L-Homocysteine + Succinate (R01288, EC 2.5.1.48). Catalysed by cystathionine gamma-synthase: PMT_0225.
- L-Cysteine <=> Pyruvate. L-Cysteine + H2O <=> Hydrogen sulfide + Pyruvate + Ammonia (R00782, EC 4.4.1.1). Catalysed by cystathionine gamma-lyase: PMT_0226.
- 3-Sulfino-L-alanine => 3-Sulfinylpyruvate. 3-Sulfino-L-alanine + 2-Oxoglutarate <=> 3-Sulfinylpyruvate + L-Glutamate (R02619, EC 2.6.1.1). Catalysed by aspartate aminotransferase: PMT_0779.
- L-Cysteine <=> Mercaptopyruvate. L-Cysteine + 2-Oxoglutarate <=> Mercaptopyruvate + Glutamate (R00896, EC 2.6.1.1). Catalysed by aspartate aminotransferase: PMT_0779.
- L-Cysteate <=> 3-Sulfopyruvate. L-Cysteate + 2-Oxoglutarate <=> 3-Sulfopyruvate + L-Glutamate (R02433, EC 2.6.1.1). Catalysed by aspartate aminotransferase: PMT_0779.
- L-Cystine => Thiocysteine. L-Cystine + H2O <=> Pyruvate + Ammonia + Thiocysteine (R02408, EC 4.4.1.1). Catalysed by cystathionine gamma-lyase: PMT_0226.
- 3-Phosphonooxypyruvate <=> 3-Phospho-D-glycerate. 3-Phospho-D-glycerate + NAD+ <=> 3-Phosphonooxypyruvate + NADH + H+ (R01513, EC 1.1.1.95). Catalysed by D-3-phosphoglycerate dehydrogenase / 2-oxoglutarate reductase: PMT_1431.

Other genes on the map:
- PMT_0224: O-acetylserine (thiol)-lyase
- PMT_1978: O-acetylserine (thiol)-lyase

The pathway described above: Cysteine and methionine metabolism - Prochlorococcus marinus MIT 9313
KEGG pathway pmt00270
Class: Metabolism > Amino acid metabolism

Modules complete in this genome:
- Cysteine biosynthesis, serine => cysteine (M00021)
